# Pentose and glucuronate interconversions - Acinetobacter sp. 2019-01-05
KEGG pathway aczq00040
Organism: Acinetobacter sp. 2019-01-05 (Prokaryotes > Bacteria > other Gammaproteobacteria > Acinetobacter)
Projected from a reference pathway through KEGG orthologs, so not all of it need apply to this organism.
Only part of this genome's gene assignments is listed here.
Class: Metabolism > Carbohydrate metabolism

Reactions
- D-Glucose 1-phosphate => UDP-glucose. UTP + D-Glucose 1-phosphate <=> Diphosphate + UDP-glucose (R00289, EC 2.7.7.9). Catalysed by UTP--glucose-1-phosphate uridylyltransferase: galU (SC192_18070).
